SRR9274971.asm1 (Gibbons-Lab/2021_microbiome_course_data): Pyrimidine metabolism
Organism: an organism or community that the file does not name
9 reactions and 9 genes.
The model file names no subsystems; reactions are grouped by the subsystem or pathway that their identifiers have in BiGG, VMH, KEGG or MetaCyc, so a group may be only a fragment of its pathway.

1. DCMP deaminase (DCMPDA), EC 3.5.4.12
   DCMP + H2O + H+ => DUMP + Ammonium  (cytosol)
   Genes: k141_1068_222 or k141_1068_481

2. DCTP deaminase (DCTPD2), EC 3.5.4.13
   CTP + H2O + H+ => Ammonium + UTP  (cytosol)
   Genes: k141_327_12

3. Nucleoside-triphosphatase (UTP) (NTP7), EC 3.1.3.2, 3.6.1.15, 3.6.1.39, 3.6.1.5
   H2O + UTP => H+ + Phosphate + UDP  (cytosol)
   Genes: k141_692_1

4. RNTR4_2
   Reduced FMN + UTP => DUTP + FMN C17H19N4O9P + H2O  (cytosol)
   Genes: k141_850_19

5. Pyrimidine-nucleoside phosphorylase (cytosine) (PYNP1), EC 2.4.2.2
   Cytosine + Alpha-D-Ribose 1-phosphate <=> Cytidine + Phosphate  (cytosol)
   Genes: k141_949_25

6. ITP:cytidine 5'-phosphotransferase (ITCY), EC 2.7.1.48
   Cytidine + ITP => CMP + H+ + IDP  (cytosol)
   Genes: k141_224_12

7. Pyruvate kinase(5) (PYK5), EC 2.7.1.40
   H+ + IDP + Phosphoenolpyruvate => ITP + Pyruvate  (cytosol)
   Genes: k141_601_7 or k141_680_140

8. Uridine kinase (ITP:Uridine) (URIK3), EC 2.7.1.48
   ITP + Uridine => H+ + IDP + UMP  (cytosol)
   Genes: k141_224_12

9. RNTR3_2
   CTP + Reduced FMN => DCTP + FMN C17H19N4O9P + H2O  (cytosol)
   Genes: k141_850_19